One subsystem of AA3 (Toepfer-Lab/C7-maize-syncom), a genome-scale metabolic model of an organism or community that the file does not name: 44 reactions and 32 genes.
The model file names no subsystems; reactions are grouped by the subsystem or pathway that their identifiers have in BiGG, VMH, KEGG or MetaCyc, so a group may be only a fragment of its pathway.

1. Assumed Passive Diffusion into Extracellular Space
   (R)-Propane-1,2-diol [cytosol] ⇌ (R)-Propane-1,2-diol [extracellular space]

2. L arabinitol transport via passive diffusion
   L Arabinitol [extracellular space] ⇌ L Arabinitol [cytosol]

3. Acetaldehyde reversible transport
   Acetaldehyde [extracellular space] ⇌ Acetaldehyde [cytosol]
   Genes: none (spontaneous)

4. Transport of N-Acetyl-L-Glutamate, Diffusion
   N-Acetyl-L-glutamate [cytosol] ⇌ N-Acetyl-L-glutamate [extracellular space]

5. N-acetylneuraminate proton symport
   N-Acetylneuraminate [extracellular space] + H+ [extracellular space] → N-Acetylneuraminate [cytosol] + H+ [cytosol]
   Genes: WP_079237472.1

6. 2 oxoglutarate reversible transport via symport
   2-Oxoglutarate [extracellular space] + H+ [extracellular space] → 2-Oxoglutarate [cytosol] + H+ [cytosol]
   Genes: WP_079235797.1 or WP_079238353.1

7. L arganine reversible transport via proton symport
   L-Arginine [extracellular space] + H+ [extracellular space] → L-Arginine [cytosol] + H+ [cytosol]
   Genes: WP_079238762.1

8. ARGtiDF
   L-Arginine [extracellular space] ⇌ L-Arginine [cytosol]
   Genes: WP_079236569.1

9. Biotin uptake
   Biotin [extracellular space] + H+ [extracellular space] → Biotin [cytosol] + H+ [cytosol]
   Genes: WP_079236101.1

10. Benzoate transport (diffusion)
   Benzoate [extracellular space] ⇌ Benzoate [cytosol]
   Genes: none (spontaneous)

11. Choline transport via proton symport
   Choline [extracellular space] + H+ [extracellular space] → Choline [cytosol] + H+ [cytosol]
   Genes: WP_079238864.1

12. CO2 transporter via diffusion
   CO2 [extracellular space] ⇌ CO2 [cytosol]
   Genes: none (spontaneous)

13. Deoxyadenosine transport in via proton symport
   Deoxyadenosine [extracellular space] + H+ [extracellular space] → Deoxyadenosine [cytosol] + H+ [cytosol]
   Genes: WP_079236188.1

14. Deoxyribose transport via ABC system
   ATP [cytosol] + Deoxyribose [extracellular space] + H2O [cytosol] → ADP [cytosol] + Deoxyribose [cytosol] + H+ [cytosol] + Phosphate [cytosol]
   Genes: WP_079236490.1 and WP_079236854.1 and WP_193435395.1

15. Ethanolamine transport via diffusion  extracellular
   Ethanolamine [extracellular space] ⇌ Ethanolamine [cytosol]

16. Iron  II  transport
   Fe2+ [extracellular space] → Fe2+ [cytosol]
   Genes: WP_079236619.1 or WP_079238276.1 or WP_099051862.1

17. Transport of N-Formimidoyl-L-Glutamate
   N-Formimidoyl-L-glutamate [cytosol] ⇌ N-Formimidoyl-L-glutamate [extracellular space]

18. Formate transport via diffusion
   Formate [cytosol] → Formate [extracellular space]

19. Fructose transport via PEP:Pyr PTS (f6p generating)
   D-Fructose [extracellular space] + Phosphoenolpyruvate [cytosol] → D-Fructose 6-phosphate [cytosol] + Pyruvate [cytosol]
   Genes: WP_079238060.1

20. D glucosamine 6 phosphate reversible uniport
   D-Glucosamine 6-phosphate [extracellular space] ⇌ D-Glucosamine 6-phosphate [cytosol]

21. D-glucose transport in via proton symport
   D-Glucose [extracellular space] + H+ [extracellular space] → D-Glucose [cytosol] + H+ [cytosol]
   Genes: WP_079236657.1

22. Glycerol transport via channel
   Glycerol [cytosol] ⇌ Glycerol [extracellular space]
   Genes: WP_079236047.1

23. Guanosine transport in via proton symport
   Guanosine [extracellular space] + H+ [extracellular space] → Guanosine [cytosol] + H+ [cytosol]
   Genes: WP_079236188.1

24. Guanine reversible transport via proton symport
   Guanine [extracellular space] + H+ [extracellular space] → Guanine [cytosol] + H+ [cytosol]
   Genes: WP_079237442.1

25. H2O transport via diffusion
   H2O [extracellular space] ⇌ H2O [cytosol]
   Genes: none (spontaneous)

26. HMR 9638
   4-Aminobutanal [cytosol] ⇌ 4-Aminobutanal [extracellular space]

27. Hypoxanthine reversible transport via proton symport
   H+ [extracellular space] + Hypoxanthine [extracellular space] → H+ [cytosol] + Hypoxanthine [cytosol]
   Genes: WP_079237442.1

28. Potassium reversible transport  via proton symport
   H+ [extracellular space] + Potassium [extracellular space] → H+ [cytosol] + Potassium [cytosol]
   Genes: WP_079236615.1 or WP_079238137.1 or WP_193435399.1 or (WP_079236615.1 and WP_193435399.1)

29. LYStiDF
   L-Lysine [extracellular space] ⇌ L-Lysine [cytosol]
   Genes: WP_079236569.1

30. L lactate reversible transport via proton symport
   H+ [extracellular space] + L-Lactate [extracellular space] → H+ [cytosol] + L-Lactate [cytosol]
   Genes: WP_158521783.1

31. Maltotetraose transport via ABC system, EC 3.6.3
   ATP [cytosol] + H2O [cytosol] + Maltotetraose [extracellular space] → ADP [cytosol] + H+ [cytosol] + Maltotetraose [cytosol] + Phosphate [cytosol]
   Genes: WP_079238305.1

32. Maltose transport in via proton symport
   H+ [extracellular space] + Maltose [extracellular space] → H+ [cytosol] + Maltose [cytosol]
   Genes: WP_079237472.1

33. D mannose transport in via proton symport
   H+ [extracellular space] + D-Mannose [extracellular space] → H+ [cytosol] + D-Mannose [cytosol]
   Genes: WP_079237472.1 or WP_167590919.1

34. Sodium transport (uniport)
   Sodium [extracellular space] → Sodium [cytosol]
   Genes: WP_193435380.1

35. Sodium proton antiporter  HNA is 11
   H+ [extracellular space] + Sodium [cytosol] → H+ [cytosol] + Sodium [extracellular space]
   Genes: WP_079237333.1 or WP_079237801.1 or WP_079237802.1

36. Ammonia reversible transport
   Ammonium [extracellular space] ⇌ Ammonium [cytosol]
   Genes: WP_079235890.1

37. NO transport (diffusion)
   Nitric oxide [extracellular space] ⇌ Nitric oxide [cytosol]

38. Ornithine transport via diffusion
   Ornithine [extracellular space] ⇌ Ornithine [cytosol]
   Genes: WP_079236569.1

39. Heme transport
   Protoheme [extracellular space] ⇌ Protoheme [cytosol]
   Genes: WP_079236818.1

40. L proline reversible transport via proton symport
   H+ [extracellular space] + L-Proline [extracellular space] → H+ [cytosol] + L-Proline [cytosol]
   Genes: WP_079239231.1

41. Pyridoxine transport via diffusion
   Pyridoxine [extracellular space] ⇌ Pyridoxine [cytosol]

42. Pyruvate transport in via proton symport
   H+ [extracellular space] + Pyruvate [extracellular space] → H+ [cytosol] + Pyruvate [cytosol]
   Genes: WP_158521925.1

43. Sucrose transport in via proton symport
   H+ [extracellular space] + Sucrose [extracellular space] → H+ [cytosol] + Sucrose [cytosol]
   Genes: WP_079237472.1

44. Xanthosine transport in via proton symport
   H+ [extracellular space] + Xanthosine [extracellular space] → H+ [cytosol] + Xanthosine [cytosol]
   Genes: WP_079236188.1

Genes: WP_079237472.1, WP_079235797.1, WP_079238353.1, WP_079238762.1, WP_079236569.1, WP_079236101.1, WP_079238864.1, WP_079236188.1, WP_079236490.1, WP_079236854.1, WP_193435395.1, WP_079236619.1, WP_079238276.1, WP_099051862.1, WP_079238060.1, WP_079236657.1, WP_079236047.1, WP_079237442.1, WP_079236615.1, WP_079238137.1, WP_193435399.1, WP_158521783.1, WP_079238305.1, WP_167590919.1, WP_193435380.1, WP_079237333.1, WP_079237801.1, WP_079237802.1, WP_079235890.1, WP_079236818.1, WP_079239231.1, WP_158521925.1

Subsystem: Transport, extracellular